Cardiolipin Biosynthesis CL(i-16:0/i-16:0/i-20:0/23:0) (PW546670)

Organism: Mus musculus
Category: Metabolic
Propagated by homology from PW467814

Reactions among these elements:
1. Dihydroxyacetone phosphate + NADH => Glycerol 3-phosphate + NAD; catalyst: Glycerol-3-phosphate dehydrogenase [NAD(+)], cytoplasmic (Gpd1)

Proteins:
Glycerol-3-phosphate dehydrogenase [NAD(+)], cytoplasmic (Gpd1, P13707); Glycerol-3-phosphate dehydrogenase [NAD(+)], cytoplasmic (Gpd1, Q5DTS5); 1-Acyl-sn-glycerol-3-phosphate acyltransferase epsilon (Agpat5, Q9D1E8); 1-acyl-sn-glycerol-3-phosphate acyltransferase epsilon (Agpat5, Q8CGN6); Phosphatidate cytidylyltransferase 2 (Cds2, Q99L43); Phosphatidate cytidylyltransferase 2 (Cds2, Q6NSU1); CDP-diacylglycerol--glycerol-3-phosphate 3-phosphatidyltransferase, mitochondrial (Pgs1, Q8BHF7); CDP-diacylglycerol--glycerol-3-phosphate 3-phosphatidyltransferase, mitochondrial (Pgs1, Q8R4R7); Phosphatidylglycerophosphatase and protein-tyrosine phosphatase 1 (Ptpmt1, Q66GT5); Phosphatidylglycerophosphatase and protein-tyrosine phosphatase 1 (Ptpmt1, Q9D622); Glycerol-3-phosphate acyltransferase; Cardiolipin synthase

Genes in the diagram:
Gpam, Crls1

Metabolites:
CDP-DG(i-16:0/i-16:0); Coenzyme A; Cytidine monophosphate; Cytidine triphosphate; Dihydroxyacetone phosphate; Glycerol 3-phosphate; Hydrogen Ion; Isohexadecanoyl-CoA; NAD; NADH; PG(16:0/16:0); Phosphate; Pyrophosphate; Water

Description:
Cardiolipin (CL) is an important component of the inner mitochondrial membrane where it constitutes about 20% of the total lipid composition. It is essential for the optimal function of numerous enzymes that are involved in mitochondrial energy metabolism (Wikipedia). Cardiolipin biosynthesis occurs mainly in the mitochondria, but there also exists an alternative synthesis route for CDP-diacylglycerol that takes place in the endoplasmic reticulum. This second route may supplement this pathway. All membrane-localized enzymes are coloured dark green in the image. First, dihydroxyacetone phosphate (or glycerone phosphate) from glycolysis is used by the cytosolic enzyme glycerol-3-phosphate dehydrogenase [NAD(+)] to synthesize sn-glycerol 3-phosphate. Second, the mitochondrial outer membrane enzyme glycerol-3-phosphate acyltransferase esterifies an acyl-group to the sn-1 position of sn-glycerol 3-phosphate to form 1-acyl-sn-glycerol 3-phosphate (lysophosphatidic acid or LPA). Third, the enzyme 1-acyl-sn-glycerol-3-phosphate acyltransferase converts LPA into phosphatidic acid (PA or 1,2-diacyl-sn-glycerol 3-phosphate) by esterifying an acyl-group to the sn-2 position of the glycerol backbone. PA is then transferred to the inner mitochondrial membrane to continue cardiolipin synthesis. Fourth, magnesium-dependent phosphatidate cytidylyltransferase catalyzes the conversion of PA into CDP-diacylglycerol. Fifth, CDP-diacylglycerol--glycerol-3-phosphate 3-phosphatidyltransferase synthesizes phosphatidylglycerophosphate (PGP). Sixth, phosphatidylglycerophosphatase and protein-tyrosine phosphatase dephosphorylates PGP to form phosphatidylglycerol (PG). Last, cardiolipin synthase catalyzes the synthesis of cardiolipin by transferring a phosphatidyl group from a second CDP-diacylglycerol to PG. It requires a divalent metal cation cofactor.